# De Novo Triacylglycerol Biosynthesis TG(18:0/18:3(6Z,9Z,12Z)/18:1(11Z)) (SMP0018606, PW019481)

Organism: Homo sapiens
Category: Metabolite Pathway / Metabolic

## Reactions and transport
1. NADH + Dihydroxyacetone phosphate + Hydrogen Ion => NAD + Glycerol 3-phosphate; catalysed by Glycerol-3-phosphate dehydrogenase [NAD(+)], cytoplasmic (GPD1)
2. Stearoyl-CoA + Glycerol 3-phosphate => Coenzyme A + LPA(18:0/0:0); catalysed by Glycerol-3-phosphate acyltransferase 1, mitochondrial (GPAM)
3. LPA(18:0/0:0) + gamma-Linolenoyl-CoA => Coenzyme A + PA(18:0/18:3(6Z,9Z,12Z)); catalysed by 1-acyl-sn-glycerol-3-phosphate acyltransferase alpha (AGPAT1)
4. PA(18:0/18:3(6Z,9Z,12Z)) + Water => DG(18:0/18:3(6Z,9Z,12Z)/0:0) + Phosphate; catalysed by Phosphatidate phosphatase LPIN1 (LPIN1)
5. DG(18:0/18:3(6Z,9Z,12Z)/0:0) + cis-Vaccenoyl-CoA => Coenzyme A + TG(18:0/18:3(6Z,9Z,12Z)/18:1(11Z)); catalysed by Diacylglycerol O-acyltransferase 1 (DGAT1)

## Linked pathways
Glycolysis via Dihydroxyacetone phosphate

## Proteins
Glycerol-3-phosphate acyltransferase 1, mitochondrial (GPAM, Q9HCL2); Glycerol-3-phosphate dehydrogenase [NAD(+)], cytoplasmic (GPD1, P21695); 1-acyl-sn-glycerol-3-phosphate acyltransferase alpha (AGPAT1, Q99943); Diacylglycerol O-acyltransferase 1 (DGAT1, O75907); Phosphatidate phosphatase LPIN1 (LPIN1, Q14693)

## Metabolites
Coenzyme A; DG(18:0/18:3(6Z,9Z,12Z)/0:0); Dihydroxyacetone phosphate; Glycerol 3-phosphate; Hydrogen Ion; LPA(18:0/0:0); NAD; NADH; PA(18:0/18:3(6Z,9Z,12Z)); Phosphate; Stearoyl-CoA; TG(18:0/18:3(6Z,9Z,12Z)/18:1(11Z)); Water; cis-Vaccenoyl-CoA; gamma-Linolenoyl-CoA

## Description
A triglyceride (TG, triacylglycerol, TAG, or triacylglyceride) is an ester derived from glycerol and three fatty acids. Triglycerides are the main constituents of body fat in humans and other animals, as well as vegetable fat. They are also present in the blood to enable the bidirectional transference of adipose fat and blood glucose from the liver, and are a major component of human skin oils. (Wikipedia) De novo biosynthesis of triglycerides is also known as the phosphatidic acid pathway, and it is mainly associated with the liver and adipose tissue. All membrane-localized enzymes are coloured dark green in the image. First, dihydroxyacetone phosphate (or glycerone phosphate) from glycolysis is used by the cytosolic enzyme glycerol-3-phosphate dehydrogenase [NAD(+)] to synthesize sn-glycerol 3-phosphate. Second, the mitochondrial outer membrane enzyme glycerol-3-phosphate acyltransferase esterifies an acyl-group to the sn-1 position of sn-glycerol 3-phosphate to form 1-acyl-sn-glycerol 3-phosphate (lysophosphatidic acid or LPA). The next three steps are localized to the endoplasmic reticulum membrane. The enzyme 1-acyl-sn-glycerol-3-phosphate acyltransferase converts LPA into phosphatidic acid (1,2-diacyl-sn-glycerol 3-phosphate) by esterifying an acyl-group to the sn-2 position of the glycerol backbone. Next, magnesium-dependent phosphatidate phosphatase catalyzes the conversion of phosphatidic acid into diacylglycerol. Last, the enzyme diacylglycerol O-acyltransferase synthesizes triacylglycerol from diacylglycerol and a fatty acyl-CoA.

## References
PMID 18238778, PMID 21873652, PMID 16214399, PMID 8944226, PMID 24549054, PMID 7772607, PMID 14702039, PMID 17974005